One subsystem of A_shahii (behzadk/ParaGEM), a genome-scale metabolic model of an organism or community that the file does not name: 3 reactions and 1 gene.
The model file names no subsystems; reactions are grouped by the subsystem or pathway that their identifiers have in BiGG, VMH, KEGG or MetaCyc, so a group may be only a fragment of its pathway.

1. Butyrate kinase, EC 2.7.2.7
   ATP + Butyrate (n-C4:0) -> ADP + Butanoyl phosphate  (cytosol)
   Genes: CBK63860_1

2. Phosphate butyryltransferase, EC 2.3.1.19
   Butanoyl-CoA + Phosphate <-> CoA + Butanoyl phosphate  (cytosol)

3. HCO3 equilibration reaction, EC 4.2.1.1
   CO2 + H2O <-> H+ + Bicarbonate  (cytosol)
   Genes: none (spontaneous)

Subsystem: Butanoate metabolism